Tyrosine metabolism in Verrucomicrobia bacterium CIM:MAG 792 1 (metagenomic species pangenome msp_1182)
Subsystem of Gut microbiome atlas model msp_1182, a genome-scale metabolic model of Verrucomicrobia bacterium CIM:MAG 792 1 (metagenomic species pangenome msp_1182). It holds 3 reactions.
The model file names no subsystems; reactions are grouped by the subsystem or pathway that their identifiers have in BiGG, VMH, KEGG or MetaCyc, so a group may be only a fragment of its pathway.

reaction | equation | compartment | EC | gene rule | PMID
rxn00801: 3-Fumarylpyruvate acylhydrolase | H2O + 3-Fumarylpyruvate -> Pyruvate + H+ + Fumarate | cytosol | 3.7.1.5 | - | -
rxn01946: 4-Hydroxyphenylacetate:CoA ligase (AMP-forming) | ATP + CoA + H+ + 4-Hydroxyphenylacetate -> PPi + AMP + 4-Hydroxyphenylacetyl-CoA | cytosol | 6.2.1.30, 6.2.1.- | - | -
rxn03333: 3,4-Dihydroxyphenylethyleneglycol:NAD+ oxidoreductase | NADH + H+ + 3,4-Dihydroxymandelaldehyde -> NAD + 3,4-Dihydroxyphenylethyleneglycol | cytosol | 1.1.1.1 | - | -